One subsystem of Model Exported from COBRA Toolbox (emilpaulitz/PCM), a genome-scale metabolic model of an organism or community that the file does not name: 7 reactions and 1 gene.

reaction | equation | compartment | EC | gene rule | PMID
UDP-glucose 4,6-hydro-lyase (UDP-4-dehydro-6-deoxy-D-glucose-forming) | UDP-Glucose + 2 H+, proton => H2O, water + UDP-4-dehydro-6-deoxy-D-glucose | chloroplast | - | - | -
UDP-glucose:NAD+ 6-oxidoreductase | H2O, water + UDP-Glucose + 2 Nicotinamide adenine dinucleotide => 2 Nicotinamide adenine dinucleotide - reduced + UDP-glucuronate | chloroplast | - | - | -
UTP:N-acetyl-alpha-D-glucosamine-1-phosphate uridylyltransferase | Uridine triphosphate + H+, proton + N-Acetyl-alpha-D-glucosamine 1-phosphate => Diphosphate, Pyrophosphate + UDP-N-acetyl-alpha-D-glucosamine | chloroplast | - | - | -
GDP-alpha-D-mannose 4,6-hydro-lyase (GDP-4-dehydro-alpha-D-rhamnose-forming); | GDP-mannose => H2O, water + GDP-4-dehydro-6-deoxy-D-mannose | chloroplast | - | - | -
GDP-L-fucose:NADP+ 4-oxidoreductase (3,5-epimerizing) | Nicotinamide adenine dinucleotide phosphate - reduced + H+, proton + GDP-4-dehydro-6-deoxy-D-mannose => Nicotinamide adenine dinucleotide phosphate + GDP-L-fucose | chloroplast | - | ATJea_1G26590 | -
dTDP-4-dehydro-6-deoxy-alpha-D-glucose 3,5-epimerase; | dTDP-4-oxo-6-deoxy-D-glucose => dTDP-4-dehydro-beta-L-rhamnose | chloroplast | - | - | -
dTDP-beta-L-rhamnose:NADP+ 4-oxidoreductase; | Nicotinamide adenine dinucleotide phosphate - reduced + H+, proton + dTDP-4-dehydro-beta-L-rhamnose => Nicotinamide adenine dinucleotide phosphate + dTDP-L-rhamnose | chloroplast | - | - | -

Subsystem: Biosynthesis of various nucleotide sugars